glycogendegradationI in an organism or community that the file does not name
Subsystem of PlantCoreMetabolism v2.0.0 (cropsinsilico/tissue-specific-FBA-models), a genome-scale metabolic model of an organism or community that the file does not name. It holds 4 reactions.

- GLC-1-P ⇌ GLC-6-P in the plastid. PHOSPHOGLUCMUT-RXN:|Phosphoglucomutase| (EC 5.4.2.2), no gene assigned.
- GLC-1-P ⇌ GLC-6-P in the cytoplasm. PHOSPHOGLUCMUT-RXN:|Phosphoglucomutase| (EC 5.4.2.2), no gene assigned.
- beta-D-Glucose + 0.35 aATP + 0.65 ATP → 0.5 ADP + 0.85 H+ + 0.5 aADP + GLC-6-P in the cytoplasm. GLUCOKIN-RXN:Glucokinase (EC 2.7.1.2), no gene assigned.
- 0.1 aATP + 0.9 ATP + beta-D-Glucose → GLC-6-P + 0.2 aADP + 0.8 ADP + 0.9 H+ in the plastid. GLUCOKIN-RXN:Glucokinase (EC 2.7.1.2), no gene assigned.